Cardiolipin Biosynthesis CL(a-13:0/a-17:0/i-19:0/a-17:0) (SMP0044524, PW045428)

Organism: Homo sapiens
Category: Disease

Description
Cardiolipin (CL) is an important component of the inner mitochondrial membrane where it constitutes about 20% of the total lipid composition. It is essential for the optimal function of numerous enzymes that are involved in mitochondrial energy metabolism. (Wikipedia) Cardiolipin biosynthesis occurs mainly in the mitochondria, but there also exists an alternative synthesis route for CDP-diacylglycerol that takes place in the endoplasmic reticulum. This second route may supplement this pathway. All membrane-localized enzymes are coloured dark green in the image. First, dihydroxyacetone phosphate (or glycerone phosphate) from glycolysis is used by the cytosolic enzyme glycerol-3-phosphate dehydrogenase [NAD(+)] to synthesize sn-glycerol 3-phosphate. Second, the mitochondrial outer membrane enzyme glycerol-3-phosphate acyltransferase esterifies an acyl-group to the sn-1 position of sn-glycerol 3-phosphate to form 1-acyl-sn-glycerol 3-phosphate (lysophosphatidic acid or LPA). Third, the enzyme 1-acyl-sn-glycerol-3-phosphate acyltransferase converts LPA into phosphatidic acid (PA or 1,2-diacyl-sn-glycerol 3-phosphate) by esterifying an acyl-group to the sn-2 position of the glycerol backbone. PA is then transferred to the inner mitochondrial membrane to continue cardiolipin synthesis. Fourth, magnesium-dependent phosphatidate cytidylyltransferase catalyzes the conversion of PA into CDP-diacylglycerol. Fifth, CDP-diacylglycerol--glycerol-3-phosphate 3-phosphatidyltransferase synthesizes phosphatidylglycerophosphate (PGP). Sixth, phosphatidylglycerophosphatase and protein-tyrosine phosphatase dephosphorylates PGP to form phosphatidylglycerol (PG). Last, cardiolipin synthase catalyzes the synthesis of cardiolipin by transferring a phosphatidyl group from a second CDP-diacylglycerol to PG. It requires a divalent metal cation cofactor. Newly synthesized cardiolipins undergo remodeling, a process carried out by the enzyme tafazzin. A mutated tafazzin gene disrupts this post-synthetic remodeling and causes Barth syndrome (BTHS), an X-linked human disease (PMID: 16973164). BTHS patients seem to lack acyl specificity and consequently, many potential cardiolipin species can exist (PMID: 16226238).

Proteins
Phosphatidate cytidylyltransferase 2 (CDS2, O95674); Cardiolipin synthase (CRLS1, Q9UJA2); CDP-diacylglycerol--glycerol-3-phosphate 3-phosphatidyltransferase, mitochondrial (PGS1, Q32NB8); Glycerol-3-phosphate acyltransferase 1, mitochondrial (GPAM, Q9HCL2); Glycerol-3-phosphate dehydrogenase [NAD(+)], cytoplasmic (GPD1, P21695); Phosphatidylglycerophosphatase and protein-tyrosine phosphatase 1 (PTPMT1, Q8WUK0); 1-acyl-sn-glycerol-3-phosphate acyltransferase epsilon (AGPAT5, Q9NUQ2)

Metabolites
Anteisoheptadecanoyl-CoA; Anteisotridecanoyl-CoA; CDP-DG(a-13:0/a-17:0); CDP-DG(i-19:0/a-17:0); CL(a-13:0/a-17:0/i-19:0/a-17:0); Coenzyme A; Cytidine monophosphate; Cytidine triphosphate; Dihydroxyacetone phosphate; Glycerol 3-phosphate; Hydrogen Ion; LPA(a-13:0/0:0); NAD; NADH; PA(a-13:0/a-17:0); PG(a-13:0/a-17:0); PGP(a-13:0/a-17:0); Phosphate; Pyrophosphate; Water

Reactions and transport
1. NADH + Dihydroxyacetone phosphate + Hydrogen Ion => NAD + Glycerol 3-phosphate; catalysed by Glycerol-3-phosphate dehydrogenase [NAD(+)], cytoplasmic (GPD1)
2. Anteisotridecanoyl-CoA + Glycerol 3-phosphate => Coenzyme A + LPA(a-13:0/0:0); catalysed by Glycerol-3-phosphate acyltransferase 1, mitochondrial (GPAM)
3. Anteisoheptadecanoyl-CoA + LPA(a-13:0/0:0) => Coenzyme A + PA(a-13:0/a-17:0); catalysed by 1-acyl-sn-glycerol-3-phosphate acyltransferase epsilon (AGPAT5)
4. Cytidine triphosphate + PA(a-13:0/a-17:0) => CDP-DG(a-13:0/a-17:0) + Pyrophosphate; catalysed by Phosphatidate cytidylyltransferase 2 (CDS2); EC 2.7.7.41
5. CDP-DG(a-13:0/a-17:0) + Glycerol 3-phosphate => Cytidine monophosphate + PGP(a-13:0/a-17:0); catalysed by CDP-diacylglycerol--glycerol-3-phosphate 3-phosphatidyltransferase, mitochondrial (PGS1); EC 2.7.8.5
6. Water + PGP(a-13:0/a-17:0) => PG(a-13:0/a-17:0) + Phosphate; catalysed by Phosphatidylglycerophosphatase and protein-tyrosine phosphatase 1 (PTPMT1)
7. PG(a-13:0/a-17:0) + CDP-DG(i-19:0/a-17:0) => Cytidine monophosphate + CL(a-13:0/a-17:0/i-19:0/a-17:0); catalysed by Cardiolipin synthase (CRLS1)

Linked pathways
Glycolysis via Dihydroxyacetone phosphate

References
PMID 16678169, PMID 21173190, PMID 22409430, PMID 18238778, PMID 16460752, PMID 24549054, PMID 7772607, PMID 14702039, PMID 17974005